One subsystem of Prokaryote_Universal (emmamglass/reconstructor), a genome-scale metabolic model of an organism or community that the file does not name: 10 reactions.
The model file names no subsystems; reactions are grouped by the subsystem or pathway that their identifiers have in BiGG, VMH, KEGG or MetaCyc, so a group may be only a fragment of its pathway.

- NADPH + O2 + H+ + Lanosterol → H2O + NADP + 30-hydroxylanosterol in the cytosol. RXN66-303 (EC 1.14.13.70), no gene assigned.
- NADPH + O2 + H+ + 30-hydroxylanosterol → 2 H2O + NADP + 14-oxo-lanosterol in the cytosol. RXN66-304 (EC 1.14.13.70), no gene assigned.
- NADPH + O2 + 14-oxo-lanosterol → H2O + NADP + Formate + 4,4-Dimethyl-5alpha-cholesta-8,14,24-trien-3beta-ol in the cytosol. RXN66-305 (EC 1.14.13.70), no gene assigned.
- O2 + Red-NADPH-Hemoprotein-Reductases + 14-oxo-lanosterol ⇌ H2O + Formate + 2 H+ + 4,4-Dimethyl-5alpha-cholesta-8,14,24-trien-3beta-ol + Flavin in the cytosol. 14-oxolanosterol deformylase, no gene assigned.
- O2 + Lanosterol + Red-NADPH-Hemoprotein-Reductases ⇌ H2O + H+ + Flavin + 30-hydroxylanosterol in the cytosol. lanosterol 14-hydroxylase, no gene assigned.
- O2 + Red-NADPH-Hemoprotein-Reductases + 30-hydroxylanosterol ⇌ 2 H2O + H+ + Flavin + 14-oxo-lanosterol in the cytosol. 14-hydroxylanosterol 14-dehydrogenase, no gene assigned.
- NADPH + O2 + 14-oxo-lanosterol → H2O + NADP + Formate + 4,4-Dimethyl-5alpha-cholesta-8,14,24-trien-3beta-ol in the cytosol. RXN66-305 (EC 1.14.13.70), no gene assigned.
- NADPH + O2 + 14-oxo-lanosterol → H2O + NADP + Formate + 4,4-Dimethyl-5alpha-cholesta-8,14,24-trien-3beta-ol in the cytosol. RXN66-305 (EC 1.14.13.70), no gene assigned.
- NADPH + O2 + H+ + 30-hydroxylanosterol → 2 H2O + NADP + 14-oxo-lanosterol in the cytosol. RXN66-304 (EC 1.14.13.70), no gene assigned.
- NADPH + O2 + H+ + Lanosterol → H2O + NADP + 30-hydroxylanosterol in the cytosol. RXN66-303 (EC 1.14.13.70), no gene assigned.

Subsystem: cholesterol biosynthesis I